Lactobacillus plantarum strain P62 (Tjmoutinho/Lactobacillus): Primary bile acid biosynthesis
Organism: Lactiplantibacillus plantarum
6 reactions and 5 genes.
The model file names no subsystems; reactions are grouped by the subsystem or pathway that their identifiers have in BiGG, VMH, KEGG or MetaCyc, so a group may be only a fragment of its pathway.

reaction | equation | compartment | EC | gene rule | PMID
chenodeoxycholoyltaurine amidohydrolase | H2O + Taurochenodeoxycholate ⇌ Taurine + Chenodiol | cytosol | 3.5.1.24, 3.5.1.74 | 1590_._331_._peg_._880 | -
Taurocholate amidohydrolase | H2O + Taurocholate ⇌ Taurine + Cholate | cytosol | 3.5.1.24 | 1590_._331_._peg_._880 | -
Glycocholate amidohydrolase | H2O + Glycocholate ⇌ Glycine + Cholate | cytosol | 3.5.1.24 | 1590_._331_._peg_._880 | -
Glycochenodeoxycholate amidohydrolase | H2O + Glycochenodeoxycholate ⇌ Glycine + Chenodiol | cytosol | 3.5.1.24 | 1590_._331_._peg_._880 | -
3alpha,7alpha,12alpha-trihydroxy-5beta-cholanoyl-CoA:propanoyl-CoA C-acyltransferase | Propionyl-CoA + Choloyl-CoA ⇌ CoA + 3alpha,7alpha,12alpha-Trihydroxy-5beta-24-oxocholestanoyl-CoA | cytosol | 2.3.1.176 | 1590_._331_._peg_._2216 or 1590_._331_._peg_._2640 or 1590_._331_._peg_._2723 or 1590_._331_._peg_._837 | -
Propanoyl-CoA:acetyl-CoA C-acyltransferase | Propionyl-CoA + Chenodeoxycholoyl-CoA ⇌ CoA + 3alpha,7alpha-Dihydroxy-5beta-24-oxocholestanoyl-CoA | cytosol | 2.3.1.176 | 1590_._331_._peg_._2216 or 1590_._331_._peg_._2640 or 1590_._331_._peg_._2723 or 1590_._331_._peg_._837 | -

Genes: 1590_._331_._peg_._880, 1590_._331_._peg_._2216, 1590_._331_._peg_._2640, 1590_._331_._peg_._2723, 1590_._331_._peg_._837